Purine metabolism in an organism or community that the file does not name
Subsystem of Pseudomonas_E_iridis_S35_bc30_testmultiplegenomes (TheMEMOLab/SalmonMicrobialGenomeAtlas_SMGA), a genome-scale metabolic model of an organism or community that the file does not name. It holds 72 reactions and 71 genes.
The model file names no subsystems; reactions are grouped by the subsystem or pathway that their identifiers have in BiGG, VMH, KEGG or MetaCyc, so a group may be only a fragment of its pathway.

reaction | equation | compartment | EC | gene rule | PMID
R_rxn00063: ATP diphosphohydrolase diphosphate forming | ATP + H2O → 2 H+ + Diphosphate + AMP | cytosol | 3.6.1.8 | Pseudomonas_E_iridis_S35_bc30__testmultiplegenomes.RAST.CDS.1317 or (Pseudomonas_E_iridis_S35_bc30__testmultiplegenomes.RAST.CDS.2992 or Pseudomonas_E_iridis_S35_bc30__testmultiplegenomes.RAST.CDS.2993) | -
R_rxn00065: ATP diphosphate lyase cyclizing 3 5 cyclic AMP forming | ATP → H+ + Diphosphate + CAMP | cytosol | 4.6.1.1 | Pseudomonas_E_iridis_S35_bc30__testmultiplegenomes.RAST.CDS.2380 or Pseudomonas_E_iridis_S35_bc30__testmultiplegenomes.RAST.CDS.5826 | -
R_rxn00140: adenosine 3 5 phosphate 5 nucleotidohydrolase | H2O + CAMP ⇌ H+ + AMP | cytosol | 3.1.4.17, 3.1.4.53 | Pseudomonas_E_iridis_S35_bc30__testmultiplegenomes.RAST.CDS.5016 | -
R_rxn00095: P1 P4 bis5 adenosyl tetraphosphate nucleotidebisphosphohydrolase | H2O + P1,P4-Bis(5'-adenosyl) tetraphosphate → 2 ADP | cytosol | 3.6.1.41 | Pseudomonas_E_iridis_S35_bc30__testmultiplegenomes.RAST.CDS.341 | -
R_rxn00097: ATP AMP phosphotransferase | ATP + H+ + AMP ⇌ 2 ADP | cytosol | 2.7.4.3 | Pseudomonas_E_iridis_S35_bc30__testmultiplegenomes.RAST.CDS.4420 | -
R_rxn00114: ATP carbamate phosphotransferase | ATP + CO2 + Ammonium ⇌ 2 H+ + ADP + Carbamoyl phosphate | cytosol | 2.7.2.2 | Pseudomonas_E_iridis_S35_bc30__testmultiplegenomes.RAST.CDS.1132 | -
R_rxn00131: AMP phosphoribohydrolase | H2O + AMP ⇌ Alpha-D-Ribose 5-phosphate + Adenine | cytosol | 3.2.2.4 | Pseudomonas_E_iridis_S35_bc30__testmultiplegenomes.RAST.CDS.549 | -
R_rxn00139: AMP diphosphate phospho D ribosyltransferase | Adenine + 5-Phospho-alpha-D-ribose 1-diphosphate → H+ + Diphosphate + AMP | cytosol | 2.4.2.7, 2.4.2.8 | Pseudomonas_E_iridis_S35_bc30__testmultiplegenomes.RAST.CDS.3642 | -
R_rxn00132: Adenosine 5 monophosphate phosphohydrolase | H2O + AMP → Phosphate + Adenosine | cytosol | 3.1.3.5 | Pseudomonas_E_iridis_S35_bc30__testmultiplegenomes.RAST.CDS.5249 or Pseudomonas_E_iridis_S35_bc30__testmultiplegenomes.RAST.CDS.4357 or Pseudomonas_E_iridis_S35_bc30__testmultiplegenomes.RAST.CDS.1534 | -
R_rxn01137: Adenosine aminohydrolase | H2O + H+ + Adenosine → Ammonium + Inosine | cytosol | 3.5.4.4 | Pseudomonas_E_iridis_S35_bc30__testmultiplegenomes.RAST.CDS.4819 | -
R_rxn01299: Inosine ribohydrolase | H2O + Inosine ⇌ D-Ribose + Hypoxanthine | cytosol | 3.2.2.1, 3.2.2.2, 3.2.2.8 | Pseudomonas_E_iridis_S35_bc30__testmultiplegenomes.RAST.CDS.3516 | -
R_rxn00836: IMP diphosphate phospho D ribosyltransferase | 5-Phospho-alpha-D-ribose 1-diphosphate + Hypoxanthine → H+ + Diphosphate + IMP | cytosol | 2.4.2.8 | Pseudomonas_E_iridis_S35_bc30__testmultiplegenomes.RAST.CDS.758 | -
R_rxn00831: Inosine 5 monophosphate phosphohydrolase | H2O + IMP → Phosphate + Inosine | cytosol | 3.1.3.5, 3.1.3.99 | Pseudomonas_E_iridis_S35_bc30__testmultiplegenomes.RAST.CDS.4357 or Pseudomonas_E_iridis_S35_bc30__testmultiplegenomes.RAST.CDS.1534 or (Pseudomonas_E_iridis_S35_bc30__testmultiplegenomes.RAST.CDS.4357 or Pseudomonas_E_iridis_S35_bc30__testmultiplegenomes.RAST.CDS.19 or Pseudomonas_E_iridis_S35_bc30__testmultiplegenomes.RAST.CDS.2217) | -
R_rxn00832: IMP 1 2 hydrolase decyclizing | H2O + IMP ⇌ 5-Formamido-1-(5-phospho-D-ribosyl)imidazole-4-carboxamide | cytosol | 2.1.2.3, 3.5.4.10 | Pseudomonas_E_iridis_S35_bc30__testmultiplegenomes.RAST.CDS.4882 | -
R_rxn03137: 10 Formyltetrahydrofolate 5 phosphoribosyl 5 amino 4 imidazolecarboxamide formyltransferase | 10-Formyltetrahydrofolate + 5-Amino-1-(5-Phospho-D-ribosyl)imidazole-4-carboxamide ⇌ 5,6,7,8-Tetrahydrofolate + 5-Formamido-1-(5-phospho-D-ribosyl)imidazole-4-carboxamide | cytosol | 2.1.2.3 | Pseudomonas_E_iridis_S35_bc30__testmultiplegenomes.RAST.CDS.4882 | -
R_rxn03004: 10 Formyltetrahydrofolate 5 phosphoribosylglycinamide formyltransferase | 10-Formyltetrahydrofolate + N1-(5-Phospho-D-ribosyl)glycinamide ⇌ H+ + 5,6,7,8-Tetrahydrofolate + N2-Formyl-N1-(5-phospho-D-ribosyl)glycinamide | cytosol | 2.1.2.2 | Pseudomonas_E_iridis_S35_bc30__testmultiplegenomes.RAST.CDS.3863 | -
R_rxn03084: 5 Phosphoribosylformylglycinamide L glutamine amido ligase ADP forming | ATP + H2O + L-Glutamine + N2-Formyl-N1-(5-phospho-D-ribosyl)glycinamide → H+ + ADP + Phosphate + L-Glutamate + 2-(Formamido)-N1-(5-phospho-D-ribosyl)acetamidine | cytosol | 6.3.5.3 | (Pseudomonas_E_iridis_S35_bc30__testmultiplegenomes.RAST.CDS.4491 or Pseudomonas_E_iridis_S35_bc30__testmultiplegenomes.RAST.CDS.4490) and (Pseudomonas_E_iridis_S35_bc30__testmultiplegenomes.RAST.CDS.4491 or Pseudomonas_E_iridis_S35_bc30__testmultiplegenomes.RAST.CDS.4490) | -
R_rxn02937: 2 Formamido N1 5 phosphoribosylacetamidine cyclo ligase ADP forming | ATP + 2-(Formamido)-N1-(5-phospho-D-ribosyl)acetamidine → H+ + ADP + Phosphate + 5-amino-1-(5-phospho-D-ribosyl)imidazole | cytosol | 6.3.3.1 | Pseudomonas_E_iridis_S35_bc30__testmultiplegenomes.RAST.CDS.3862 | -
R_rxn05114: 5 amino 1 5 phospho D ribosylimidazole carbon dioxide ligase ADP forming | ATP + Bicarbonate + 5-amino-1-(5-phospho-D-ribosyl)imidazole → H+ + ADP + Phosphate + 5-phosphoribosyl-5-carboxyaminoimidazole | cytosol | 6.3.4.18 | Pseudomonas_E_iridis_S35_bc30__testmultiplegenomes.RAST.CDS.5656 | -
R_rxn05115: 5 carboxyamino 1 5 phospho D ribosylimidazole carboxymutase | 5-phosphoribosyl-5-carboxyaminoimidazole ⇌ 5-amino-1-(5-phospho-D-ribosyl)imidazole-4-carboxylate | cytosol | 5.4.99.18 | Pseudomonas_E_iridis_S35_bc30__testmultiplegenomes.RAST.CDS.5655 | -
R_rxn03147: 1 5 Phosphoribosyl 5 amino 4 carboxyimidazole L aspartate ligase ADP forming | ATP + L-Aspartate + 5-amino-1-(5-phospho-D-ribosyl)imidazole-4-carboxylate → H+ + ADP + Phosphate + (S)-2-[5-Amino-1-(5-phospho-D-ribosyl)imidazole-4-carboxamido]succinate | cytosol | 6.3.2.6 | Pseudomonas_E_iridis_S35_bc30__testmultiplegenomes.RAST.CDS.4126 | -
R_rxn03136: 1 5 Phosphoribosyl 5 amino 4 N succinocarboxamide imidazole AMP lyase | (S)-2-[5-Amino-1-(5-phospho-D-ribosyl)imidazole-4-carboxamido]succinate ⇌ H+ + Fumarate + 5-Amino-1-(5-Phospho-D-ribosyl)imidazole-4-carboxamide | cytosol | 4.3.2.2 | Pseudomonas_E_iridis_S35_bc30__testmultiplegenomes.RAST.CDS.1972 | -
R_rxn03039: 1 5 Phosphoribosyl 5 amino 4 imidazolecarboxamide pyrophosphate phosphoribosyltransferase | H+ + Diphosphate + 5-Amino-1-(5-Phospho-D-ribosyl)imidazole-4-carboxamide ⇌ 5-Phospho-alpha-D-ribose 1-diphosphate + 5a4icamide | cytosol | 2.4.2.7 | Pseudomonas_E_iridis_S35_bc30__testmultiplegenomes.RAST.CDS.3642 | -
R_rxn00790: 5 phosphoribosylamine diphosphate phospho alpha D ribosyltransferase glutamate amidating | H2O + L-Glutamine + 5-Phospho-alpha-D-ribose 1-diphosphate → H+ + Diphosphate + L-Glutamate + 5-Phospho-beta-D-ribosylamine | cytosol | 2.4.2.14 | Pseudomonas_E_iridis_S35_bc30__testmultiplegenomes.RAST.CDS.3540 | -
R_rxn02895: 5 Phospho D ribosylamine glycine ligase ADP forming | ATP + Glycine + 5-Phospho-beta-D-ribosylamine → H+ + ADP + Phosphate + N1-(5-Phospho-D-ribosyl)glycinamide | cytosol | 6.3.4.13 | Pseudomonas_E_iridis_S35_bc30__testmultiplegenomes.RAST.CDS.4883 | -
R_rxn00915: GMP diphosphate 5 phospho alpha D ribosyltransferase | 5-Phospho-alpha-D-ribose 1-diphosphate + Guanine → H+ + Diphosphate + GMP | cytosol | 2.4.2.22, 2.4.2.7, 2.4.2.8 | Pseudomonas_E_iridis_S35_bc30__testmultiplegenomes.RAST.CDS.758 | -
R_rxn00239: ATP GMP phosphotransferase | ATP + H+ + GMP ⇌ ADP + GDP | cytosol | 2.7.4.8 | Pseudomonas_E_iridis_S35_bc30__testmultiplegenomes.RAST.CDS.5723 | -
R_rxn00913: Guanosine 5 monophosphate phosphohydrolase | H2O + GMP → Phosphate + Guanosine | cytosol | 3.1.3.5 | Pseudomonas_E_iridis_S35_bc30__testmultiplegenomes.RAST.CDS.4357 or Pseudomonas_E_iridis_S35_bc30__testmultiplegenomes.RAST.CDS.1534 or (Pseudomonas_E_iridis_S35_bc30__testmultiplegenomes.RAST.CDS.2217 or Pseudomonas_E_iridis_S35_bc30__testmultiplegenomes.RAST.CDS.19 or Pseudomonas_E_iridis_S35_bc30__testmultiplegenomes.RAST.CDS.4357) | -
R_rxn01226: Guanosine ribohydrolase | H2O + Guanosine ⇌ D-Ribose + Guanine | cytosol | 3.2.2.1, 3.2.2.8 | Pseudomonas_E_iridis_S35_bc30__testmultiplegenomes.RAST.CDS.3516 | -
R_rxn01225: Guanine aminohydrolase | H2O + H+ + Guanine → Ammonium + Xanthine | cytosol | 3.5.4.3 | Pseudomonas_E_iridis_S35_bc30__testmultiplegenomes.RAST.CDS.3666 or Pseudomonas_E_iridis_S35_bc30__testmultiplegenomes.RAST.CDS.4815 | -
R_rxn01297: hypoxanthine NAD plus oxidoreductase | H2O + NAD+ + Hypoxanthine ⇌ H+ + NADH + Xanthine | cytosol | 1.17.1.4 | Pseudomonas_E_iridis_S35_bc30__testmultiplegenomes.RAST.CDS.3664 or Pseudomonas_E_iridis_S35_bc30__testmultiplegenomes.RAST.CDS.3153 or Pseudomonas_E_iridis_S35_bc30__testmultiplegenomes.RAST.CDS.3663 or Pseudomonas_E_iridis_S35_bc30__testmultiplegenomes.RAST.CDS.3663 | -
R_rxn01522: xanthine NAD plus oxidoreductase | H2O + NAD+ + Xanthine → H+ + NADH + Urate | cytosol | 1.1.1.204, 1.17.1.4 | Pseudomonas_E_iridis_S35_bc30__testmultiplegenomes.RAST.CDS.3153 or (Pseudomonas_E_iridis_S35_bc30__testmultiplegenomes.RAST.CDS.3664 and Pseudomonas_E_iridis_S35_bc30__testmultiplegenomes.RAST.CDS.3663 and Pseudomonas_E_iridis_S35_bc30__testmultiplegenomes.RAST.CDS.3663) | -
R_rxn01544: XMP pyrophosphate phosphoribosyltransferase | 5-Phospho-alpha-D-ribose 1-diphosphate + Xanthine → H+ + Diphosphate + Xanthosine 5'-phosphate | cytosol | 2.4.2.22, 2.4.2.8 | Pseudomonas_E_iridis_S35_bc30__testmultiplegenomes.RAST.CDS.5757 | -
R_rxn00834: IMP NAD plus oxidoreductase | H2O + NAD+ + IMP ⇌ H+ + NADH + Xanthosine 5'-phosphate | cytosol | 1.1.1.205 | Pseudomonas_E_iridis_S35_bc30__testmultiplegenomes.RAST.CDS.909 | -
R_rxn00917: Xanthosine 5 phosphate L glutamine amido ligase AMP forming | ATP + H2O + L-Glutamine + Xanthosine 5'-phosphate → 3 H+ + Diphosphate + AMP + L-Glutamate + GMP | cytosol | 6.3.5.2 | Pseudomonas_E_iridis_S35_bc30__testmultiplegenomes.RAST.CDS.910 or Pseudomonas_E_iridis_S35_bc30__testmultiplegenomes.RAST.CDS.910 | -
R_rxn01961: Xanthosine 5 phosphate phosphohydrolase | H2O + Xanthosine 5'-phosphate → Phosphate + Xanthosine | cytosol | 3.1.3.5 | Pseudomonas_E_iridis_S35_bc30__testmultiplegenomes.RAST.CDS.4357 or Pseudomonas_E_iridis_S35_bc30__testmultiplegenomes.RAST.CDS.1534 or (Pseudomonas_E_iridis_S35_bc30__testmultiplegenomes.RAST.CDS.2217 or Pseudomonas_E_iridis_S35_bc30__testmultiplegenomes.RAST.CDS.19 or Pseudomonas_E_iridis_S35_bc30__testmultiplegenomes.RAST.CDS.4357) | -
R_rxn01545: Xanthosine ribohydrolase | H2O + Xanthosine ⇌ D-Ribose + Xanthine | cytosol | 3.2.2.1, 3.2.2.8 | Pseudomonas_E_iridis_S35_bc30__testmultiplegenomes.RAST.CDS.3516 | -
R_rxn00800: N6 1 2 dicarboxyethylAMP AMP lyase fumarate forming | N6-(1,2-Dicarboxyethyl)-AMP ⇌ AMP + Fumarate | cytosol | 4.3.2.2 | Pseudomonas_E_iridis_S35_bc30__testmultiplegenomes.RAST.CDS.1972 or Pseudomonas_E_iridis_S35_bc30__testmultiplegenomes.RAST.CDS.1972 | -
R_rxn00838: IMP L aspartate ligase GDP forming | GTP + L-Aspartate + IMP → 2 H+ + Phosphate + GDP + N6-(1,2-Dicarboxyethyl)-AMP | cytosol | 6.3.4.4 | Pseudomonas_E_iridis_S35_bc30__testmultiplegenomes.RAST.CDS.4977 | -
R_rxn00236: GDP phosphohydrolase | H2O + GDP → 2 H+ + Phosphate + GMP | cytosol | 3.6.1.42, 3.6.1.5, 3.6.1.6 | Pseudomonas_E_iridis_S35_bc30__testmultiplegenomes.RAST.CDS.5197 | -
R_rxn00237: ATP GDP phosphotransferase | ATP + GDP ⇌ ADP + GTP | cytosol | 2.7.4.6 | Pseudomonas_E_iridis_S35_bc30__testmultiplegenomes.RAST.CDS.893 | -
R_rxn00241: GTP phosphohydrolase | H2O + GTP → H+ + Phosphate + GDP | cytosol | 3.6.1.15, 3.6.1.5, 3.6.5.1 | Pseudomonas_E_iridis_S35_bc30__testmultiplegenomes.RAST.CDS.4996 | -
R_rxn00242: guanosine 3 5 bisdiphosphate 3 diphosphohydrolase | H2O + Guanosine 3',5'-bis(diphosphate) → Diphosphate + GDP | cytosol | 3.1.7.2 | Pseudomonas_E_iridis_S35_bc30__testmultiplegenomes.RAST.CDS.5721 or Pseudomonas_E_iridis_S35_bc30__testmultiplegenomes.RAST.CDS.3131 | -
R_rxn00301: GTP diphosphohydrolase diphosphate forming | H2O + GTP → 2 H+ + Diphosphate + GMP | cytosol | 3.6.1.19, 3.6.1.8 | Pseudomonas_E_iridis_S35_bc30__testmultiplegenomes.RAST.CDS.1317 | -
R_rxn00303: ATP GTP 3 diphosphotransferase | ATP + GTP → 2 H+ + AMP + Guanosine 3'-diphosphate 5'-triphosphate | cytosol | 2.7.6.5 | (Pseudomonas_E_iridis_S35_bc30__testmultiplegenomes.RAST.CDS.6244 or Pseudomonas_E_iridis_S35_bc30__testmultiplegenomes.RAST.CDS.1316) or Pseudomonas_E_iridis_S35_bc30__testmultiplegenomes.RAST.CDS.5721 | -
R_rxn00304: GTP pyruvate 2 O phosphotransferase | Pyruvate + GTP → H+ + Phosphoenolpyruvate + GDP | cytosol | 2.7.1.40 | Pseudomonas_E_iridis_S35_bc30__testmultiplegenomes.RAST.CDS.3903 or Pseudomonas_E_iridis_S35_bc30__testmultiplegenomes.RAST.CDS.1060 | -
R_rxn00840: dATP pyruvate 2 O phosphotransferase | Pyruvate + DATP ⇌ H+ + Phosphoenolpyruvate + DADP | cytosol | 2.7.1.40 | Pseudomonas_E_iridis_S35_bc30__testmultiplegenomes.RAST.CDS.3903 or Pseudomonas_E_iridis_S35_bc30__testmultiplegenomes.RAST.CDS.1060 | -
R_rxn00839: ATP dADP phosphotransferase | ATP + DADP ⇌ ADP + DATP | cytosol | 2.7.4.6 | Pseudomonas_E_iridis_S35_bc30__testmultiplegenomes.RAST.CDS.893 | -
R_rxn01127: ATP dAMP phosphotransferase | ATP + H+ + DAMP ⇌ ADP + DADP | cytosol | 2.7.4.11, 2.7.4.3 | Pseudomonas_E_iridis_S35_bc30__testmultiplegenomes.RAST.CDS.4420 | -
R_rxn01354: dGTP pyruvate 2 O phosphotransferase | Pyruvate + DGTP ⇌ H+ + Phosphoenolpyruvate + DGDP | cytosol | 2.7.1.40 | Pseudomonas_E_iridis_S35_bc30__testmultiplegenomes.RAST.CDS.3903 or Pseudomonas_E_iridis_S35_bc30__testmultiplegenomes.RAST.CDS.1060 | -
R_rxn01353: ATP dGDP phosphotransferase | ATP + DGDP ⇌ ADP + DGTP | cytosol | 2.7.4.6 | Pseudomonas_E_iridis_S35_bc30__testmultiplegenomes.RAST.CDS.893 | -
R_rxn01351: 2 Deoxyguanosine 5 triphosphate diphosphohydrolase | H2O + DGTP → 2 H+ + Diphosphate + DGMP | cytosol | 3.6.1.-, 3.6.1.19 | Pseudomonas_E_iridis_S35_bc30__testmultiplegenomes.RAST.CDS.1317 | -
R_rxn01445: 2 Deoxyguanosine 5 monophosphate phosphohydrolase | H2O + DGMP → Phosphate + Deoxyguanosine | cytosol | 3.1.3.5 | (Pseudomonas_E_iridis_S35_bc30__testmultiplegenomes.RAST.CDS.2217 or Pseudomonas_E_iridis_S35_bc30__testmultiplegenomes.RAST.CDS.4357 or Pseudomonas_E_iridis_S35_bc30__testmultiplegenomes.RAST.CDS.19) or Pseudomonas_E_iridis_S35_bc30__testmultiplegenomes.RAST.CDS.4357 or Pseudomonas_E_iridis_S35_bc30__testmultiplegenomes.RAST.CDS.1534 | -
R_rxn01509: ATP dGMP phosphotransferase | ATP + H+ + DGMP ⇌ ADP + DGDP | cytosol | 2.7.4.12, 2.7.4.8 | Pseudomonas_E_iridis_S35_bc30__testmultiplegenomes.RAST.CDS.5723 | -
R_rxn00379: ATP sulfate adenylyltransferase | ATP + Sulfate ⇌ Diphosphate + Adenosine 5'-phosphosulfate | cytosol | 2.7.7.4 | Pseudomonas_E_iridis_S35_bc30__testmultiplegenomes.RAST.CDS.4625 or Pseudomonas_E_iridis_S35_bc30__testmultiplegenomes.RAST.CDS.4624 | -
R_rxn00361: ATP adenylylsulfate 3 phosphotransferase | ATP + Adenosine 5'-phosphosulfate → H+ + ADP + 3'-Phosphoadenylyl sulfate | cytosol | 2.7.1.25 | Pseudomonas_E_iridis_S35_bc30__testmultiplegenomes.RAST.CDS.4624 | -
R_rxn00515: ATP IDP phosphotransferase | ATP + IDP ⇌ ADP + ITP | cytosol | 2.7.4.6 | Pseudomonas_E_iridis_S35_bc30__testmultiplegenomes.RAST.CDS.893 | -
R_rxn00514: Inosine 5 triphosphate pyrophosphohydrolase | H2O + ITP → 2 H+ + Diphosphate + IMP | cytosol | 3.6.1.-, 3.6.1.19, 3.6.1.8 | Pseudomonas_E_iridis_S35_bc30__testmultiplegenomes.RAST.CDS.150 | -
R_rxn00775: ADP ribose ribophosphohydrolase | H2O + ADPribose → 2 H+ + AMP + Alpha-D-Ribose 5-phosphate | cytosol | 3.6.1.-, 3.6.1.13, 3.6.1.21 | Pseudomonas_E_iridis_S35_bc30__testmultiplegenomes.RAST.CDS.5018 | -
R_rxn01507: 2 Deoxyadenosine 5 monophosphate phosphohydrolase | H2O + DAMP → Phosphate + Deoxyadenosine | cytosol | 3.1.3.5 | Pseudomonas_E_iridis_S35_bc30__testmultiplegenomes.RAST.CDS.1534 or Pseudomonas_E_iridis_S35_bc30__testmultiplegenomes.RAST.CDS.4357 or (Pseudomonas_E_iridis_S35_bc30__testmultiplegenomes.RAST.CDS.19 or Pseudomonas_E_iridis_S35_bc30__testmultiplegenomes.RAST.CDS.4357 or Pseudomonas_E_iridis_S35_bc30__testmultiplegenomes.RAST.CDS.2217) | -
R_rxn01858: Deoxyadenosine aminohydrolase | H2O + H+ + Deoxyadenosine → Ammonium + Deoxyinosine | cytosol | 3.5.4.4 | Pseudomonas_E_iridis_S35_bc30__testmultiplegenomes.RAST.CDS.4819 | -
R_rxn01746: Allantoate amidinohydrolase | H2O + Allantoate ⇌ Urea + (-)-Ureidoglycolate | cytosol | 3.5.3.4 | Pseudomonas_E_iridis_S35_bc30__testmultiplegenomes.RAST.CDS.3784 | -
R_rxn00562: S ureidoglycolate urea lyase glyoxylate forming | (-)-Ureidoglycolate ⇌ Glyoxylate + Urea | cytosol | 4.3.2.3 | Pseudomonas_E_iridis_S35_bc30__testmultiplegenomes.RAST.CDS.3785 | -
R_rxn00101: Urea amidohydrolase | H2O + 2 H+ + Urea → CO2 + 2 Ammonium | cytosol | 3.5.1.5 | (Pseudomonas_E_iridis_S35_bc30__testmultiplegenomes.RAST.CDS.4933 and Pseudomonas_E_iridis_S35_bc30__testmultiplegenomes.RAST.CDS.4910 and Pseudomonas_E_iridis_S35_bc30__testmultiplegenomes.RAST.CDS.4931 and Pseudomonas_E_iridis_S35_bc30__testmultiplegenomes.RAST.CDS.4932) or (Pseudomonas_E_iridis_S35_bc30__testmultiplegenomes.RAST.CDS.4911 and Pseudomonas_E_iridis_S35_bc30__testmultiplegenomes.RAST.CDS.4914 and Pseudomonas_E_iridis_S35_bc30__testmultiplegenomes.RAST.CDS.4915) | -
R_rxn01962: XTP pyrophosphohydrolase | H2O + XTP → 2 H+ + Diphosphate + Xanthosine 5'-phosphate | cytosol | 3.6.1.-, 3.6.1.19, 3.6.1.66 | Pseudomonas_E_iridis_S35_bc30__testmultiplegenomes.RAST.CDS.150 | -
R_rxn02517: ATP dIDP phosphotransferase | ATP + DIDP; 2'-deoxyinosine-5'-diphosphate(3-) ⇌ ADP + DITP(4-) | cytosol | 2.7.4.6 | Pseudomonas_E_iridis_S35_bc30__testmultiplegenomes.RAST.CDS.893 | -
R_rxn02518: 2 Deoxyinosine 5 triphosphate pyrophosphohydrolase | H2O + DITP(4-) → 2 H+ + Diphosphate + DIMP C10H12N4O7P | cytosol | 3.6.1.-, 3.6.1.19 | Pseudomonas_E_iridis_S35_bc30__testmultiplegenomes.RAST.CDS.150 | -
R_rxn04453: 5 hydroxyisourate amidohydrolase | H2O + 5-Hydroxyisourate → H+ + 5hxudidzcba | cytosol | 3.5.2.17 | Pseudomonas_E_iridis_S35_bc30__testmultiplegenomes.RAST.CDS.3781 or Pseudomonas_E_iridis_S35_bc30__testmultiplegenomes.RAST.CDS.5319 | -
R_rxn04457: R06605 | 5hxudidzcba → CO2 + alltn_R | cytosol | - | unknown gene | -
R_rxn24134: RXN 6201x | H+ + 5hxudidzcba → CO2 + (S)-(+)-allantoin | cytosol | 4.1.1.97 | Pseudomonas_E_iridis_S35_bc30__testmultiplegenomes.RAST.CDS.3783 | -
R_rxn05231: 2 Deoxyadenosine 5 diphosphate oxidized thioredoxin 2 oxidoreductase | ADP + Reduced thioredoxin → H2O + DADP + Oxidized thioredoxin | cytosol | 1.17.4.1 | Pseudomonas_E_iridis_S35_bc30__testmultiplegenomes.RAST.CDS.1218 or Pseudomonas_E_iridis_S35_bc30__testmultiplegenomes.RAST.CDS.1287 | -
R_rxn05233: 2 Deoxyguanosine 5 diphosphate oxidized thioredoxin 2 oxidoreductase | GDP + Reduced thioredoxin → H2O + DGDP + Oxidized thioredoxin | cytosol | 1.17.4.1 | (Pseudomonas_E_iridis_S35_bc30__testmultiplegenomes.RAST.CDS.26 or Pseudomonas_E_iridis_S35_bc30__testmultiplegenomes.RAST.CDS.1608 or Pseudomonas_E_iridis_S35_bc30__testmultiplegenomes.RAST.CDS.1306 or Pseudomonas_E_iridis_S35_bc30__testmultiplegenomes.RAST.CDS.1457) or Pseudomonas_E_iridis_S35_bc30__testmultiplegenomes.RAST.CDS.1218 or Pseudomonas_E_iridis_S35_bc30__testmultiplegenomes.RAST.CDS.1287 | -

Genes: Pseudomonas_E_iridis_S35_bc30__testmultiplegenomes.RAST.CDS.1317, Pseudomonas_E_iridis_S35_bc30__testmultiplegenomes.RAST.CDS.2992, Pseudomonas_E_iridis_S35_bc30__testmultiplegenomes.RAST.CDS.2993, Pseudomonas_E_iridis_S35_bc30__testmultiplegenomes.RAST.CDS.2380, Pseudomonas_E_iridis_S35_bc30__testmultiplegenomes.RAST.CDS.5826, Pseudomonas_E_iridis_S35_bc30__testmultiplegenomes.RAST.CDS.341, Pseudomonas_E_iridis_S35_bc30__testmultiplegenomes.RAST.CDS.4420, Pseudomonas_E_iridis_S35_bc30__testmultiplegenomes.RAST.CDS.4933, Pseudomonas_E_iridis_S35_bc30__testmultiplegenomes.RAST.CDS.4910, Pseudomonas_E_iridis_S35_bc30__testmultiplegenomes.RAST.CDS.4931, Pseudomonas_E_iridis_S35_bc30__testmultiplegenomes.RAST.CDS.4932, Pseudomonas_E_iridis_S35_bc30__testmultiplegenomes.RAST.CDS.4911, Pseudomonas_E_iridis_S35_bc30__testmultiplegenomes.RAST.CDS.4914, Pseudomonas_E_iridis_S35_bc30__testmultiplegenomes.RAST.CDS.4915, Pseudomonas_E_iridis_S35_bc30__testmultiplegenomes.RAST.CDS.1132, Pseudomonas_E_iridis_S35_bc30__testmultiplegenomes.RAST.CDS.549, Pseudomonas_E_iridis_S35_bc30__testmultiplegenomes.RAST.CDS.5249, Pseudomonas_E_iridis_S35_bc30__testmultiplegenomes.RAST.CDS.4357, Pseudomonas_E_iridis_S35_bc30__testmultiplegenomes.RAST.CDS.1534, Pseudomonas_E_iridis_S35_bc30__testmultiplegenomes.RAST.CDS.3642, Pseudomonas_E_iridis_S35_bc30__testmultiplegenomes.RAST.CDS.5016, Pseudomonas_E_iridis_S35_bc30__testmultiplegenomes.RAST.CDS.5197, Pseudomonas_E_iridis_S35_bc30__testmultiplegenomes.RAST.CDS.893, Pseudomonas_E_iridis_S35_bc30__testmultiplegenomes.RAST.CDS.5723, Pseudomonas_E_iridis_S35_bc30__testmultiplegenomes.RAST.CDS.4996, Pseudomonas_E_iridis_S35_bc30__testmultiplegenomes.RAST.CDS.5721, Pseudomonas_E_iridis_S35_bc30__testmultiplegenomes.RAST.CDS.3131, Pseudomonas_E_iridis_S35_bc30__testmultiplegenomes.RAST.CDS.6244, Pseudomonas_E_iridis_S35_bc30__testmultiplegenomes.RAST.CDS.1316, Pseudomonas_E_iridis_S35_bc30__testmultiplegenomes.RAST.CDS.3903, Pseudomonas_E_iridis_S35_bc30__testmultiplegenomes.RAST.CDS.1060, Pseudomonas_E_iridis_S35_bc30__testmultiplegenomes.RAST.CDS.4624, Pseudomonas_E_iridis_S35_bc30__testmultiplegenomes.RAST.CDS.4625, Pseudomonas_E_iridis_S35_bc30__testmultiplegenomes.RAST.CDS.150, Pseudomonas_E_iridis_S35_bc30__testmultiplegenomes.RAST.CDS.3785, Pseudomonas_E_iridis_S35_bc30__testmultiplegenomes.RAST.CDS.5018, Pseudomonas_E_iridis_S35_bc30__testmultiplegenomes.RAST.CDS.3540, Pseudomonas_E_iridis_S35_bc30__testmultiplegenomes.RAST.CDS.1972, Pseudomonas_E_iridis_S35_bc30__testmultiplegenomes.RAST.CDS.19, Pseudomonas_E_iridis_S35_bc30__testmultiplegenomes.RAST.CDS.2217, Pseudomonas_E_iridis_S35_bc30__testmultiplegenomes.RAST.CDS.4882, Pseudomonas_E_iridis_S35_bc30__testmultiplegenomes.RAST.CDS.909, Pseudomonas_E_iridis_S35_bc30__testmultiplegenomes.RAST.CDS.758, Pseudomonas_E_iridis_S35_bc30__testmultiplegenomes.RAST.CDS.4977, Pseudomonas_E_iridis_S35_bc30__testmultiplegenomes.RAST.CDS.910, Pseudomonas_E_iridis_S35_bc30__testmultiplegenomes.RAST.CDS.4819, Pseudomonas_E_iridis_S35_bc30__testmultiplegenomes.RAST.CDS.3666, Pseudomonas_E_iridis_S35_bc30__testmultiplegenomes.RAST.CDS.4815, Pseudomonas_E_iridis_S35_bc30__testmultiplegenomes.RAST.CDS.3516, Pseudomonas_E_iridis_S35_bc30__testmultiplegenomes.RAST.CDS.3664, Pseudomonas_E_iridis_S35_bc30__testmultiplegenomes.RAST.CDS.3153, Pseudomonas_E_iridis_S35_bc30__testmultiplegenomes.RAST.CDS.3663, Pseudomonas_E_iridis_S35_bc30__testmultiplegenomes.RAST.CDS.5757, Pseudomonas_E_iridis_S35_bc30__testmultiplegenomes.RAST.CDS.3784, Pseudomonas_E_iridis_S35_bc30__testmultiplegenomes.RAST.CDS.4883, Pseudomonas_E_iridis_S35_bc30__testmultiplegenomes.RAST.CDS.3862, Pseudomonas_E_iridis_S35_bc30__testmultiplegenomes.RAST.CDS.3863, Pseudomonas_E_iridis_S35_bc30__testmultiplegenomes.RAST.CDS.4491, Pseudomonas_E_iridis_S35_bc30__testmultiplegenomes.RAST.CDS.4490, Pseudomonas_E_iridis_S35_bc30__testmultiplegenomes.RAST.CDS.4126, Pseudomonas_E_iridis_S35_bc30__testmultiplegenomes.RAST.CDS.3781, Pseudomonas_E_iridis_S35_bc30__testmultiplegenomes.RAST.CDS.5319, Pseudomonas_E_iridis_S35_bc30__testmultiplegenomes.RAST.CDS.5656, Pseudomonas_E_iridis_S35_bc30__testmultiplegenomes.RAST.CDS.5655, Pseudomonas_E_iridis_S35_bc30__testmultiplegenomes.RAST.CDS.1218, Pseudomonas_E_iridis_S35_bc30__testmultiplegenomes.RAST.CDS.1287, Pseudomonas_E_iridis_S35_bc30__testmultiplegenomes.RAST.CDS.26, Pseudomonas_E_iridis_S35_bc30__testmultiplegenomes.RAST.CDS.1608, Pseudomonas_E_iridis_S35_bc30__testmultiplegenomes.RAST.CDS.1306, Pseudomonas_E_iridis_S35_bc30__testmultiplegenomes.RAST.CDS.1457, Pseudomonas_E_iridis_S35_bc30__testmultiplegenomes.RAST.CDS.3783